One subsystem of SRR9222033.asm1 (Gibbons-Lab/2021_microbiome_course_data), a genome-scale metabolic model of an organism or community that the file does not name: 17 reactions and 32 genes.
The model file names no subsystems; reactions are grouped by the subsystem or pathway that their identifiers have in BiGG, VMH, KEGG or MetaCyc, so a group may be only a fragment of its pathway.

1. Acetate kinase, EC 2.7.2.1, 2.7.2.15
   Acetate + ATP <=> Acetyl phosphate + ADP  (cytosol)
   Genes: k141_156_116 or k141_156_331 or k141_37_21
   Rhea 11352, 11353; KEGG R00315; MetaNetX MNXR95269

2. Phosphotransacetylase, EC 2.3.1.8
   Acetyl-CoA + Phosphate <=> Acetyl phosphate + Coenzyme A  (cytosol)
   Genes: k141_188_7 or k141_38_2
   Rhea 19521, 19522; KEGG R00230; MetaNetX MNXR103319

3. Alcohol dehydrogenase (ethanol), EC 1.1.1.1, 1.1.1.71
   Ethanol + Nicotinamide adenine dinucleotide <=> Acetaldehyde + H+ + Nicotinamide adenine dinucleotide - reduced  (cytosol)
   Genes: k141_102_14 or k141_124_15 or k141_139_92
   Rhea 25290, 25291; KEGG R00754; MetaNetX MNXR95725

4. Acetaldehyde dehydrogenase (acetylating), EC 1.2.1.10
   Acetaldehyde + Coenzyme A + Nicotinamide adenine dinucleotide <=> Acetyl-CoA + H+ + Nicotinamide adenine dinucleotide - reduced  (cytosol)
   Genes: k141_102_14 or k141_139_92
   Rhea 23288, 23289; KEGG R00228; MetaNetX MNXR95210

5. Succinyl-CoA:acetate CoA transferase, EC 2.8.3.18
   Acetate + Succinyl-CoA <=> Acetyl-CoA + Succinate  (cytosol)
   Genes: k141_75_106
   Rhea 35711, 35712; KEGG R10343; MetaNetX MNXR104636

6. Aldose reductase (acetol)
   Acetol cytosol + H+ + Nicotinamide adenine dinucleotide phosphate - reduced => (S)-Propane-1,2-diol + Nicotinamide adenine dinucleotide phosphate  (cytosol)
   Genes: k141_124_15
   MetaNetX MNXR95789

7. L LACD
   2 Ferricytochrome c C42H52FeN8O6S2 + L-Lactate => 2 Ferrocytochrome c C42H53FeN8O6S2 + Pyruvate  (cytosol)
   Genes: k141_179_158
   MetaNetX MNXR101095

8. D-lactate dehydrogenase, EC 1.1.1.28
   D-Lactate + Nicotinamide adenine dinucleotide <=> H+ + Nicotinamide adenine dinucleotide - reduced + Pyruvate  (cytosol)
   Genes: k141_102_164 or k141_102_165 or k141_102_312 or k141_149_10
   Rhea 16369, 16370; KEGG R00704; MetaNetX MNXR101037

9. Pyruvate formate lyase, EC 2.3.1.54
   Coenzyme A + Pyruvate => Acetyl-CoA + Formate  (cytosol)
   Genes: k141_19_19 or k141_19_20 or k141_75_28 or (k141_19_19 and k141_19_20) or (k141_19_19 and k141_75_28) or (k141_75_26 and k141_75_28)
   Rhea 11844, 11845; KEGG R00212; MetaNetX MNXR102514

10. Pyruvate flavodoxin oxidoreductase, EC 1.2.7.-, 1.2.7.1
   Coenzyme A + Flavodoxin (oxidized) - obsolete + H+ + Pyruvate => Acetyl-CoA + CO2 + Flavodoxin (reduced) - obsolete  (cytosol)
   Genes: k141_102_256
   KEGG R10866; MetaNetX MNXR102515

11. Lactate racemase, EC 5.1.2.1
   L-Lactate <=> D-Lactate  (cytosol)
   Genes: k141_139_45
   Rhea 10960, 10961; KEGG R01450; MetaNetX MNXR101281

12. Sodium transport out via ABC system, EC 3.6.3.15, 3.6.3.7
   ATP [cytosol] + H2O [cytosol] + Sodium [cytosol] => ADP [cytosol] + H+ [cytosol] + Sodium [extracellular space] + Phosphate [cytosol]
   Genes: k141_188_38 or (k141_43_17 and k141_43_20 and k141_43_21 and k141_43_22 and k141_43_23)
   Rhea 14633, 14634; MetaNetX MNXR101802

13. Oxaloacetate decarboxylase, EC 1.1.1.38, 1.1.1.40, 4.1.1.3
   H+ + Oxaloacetate => CO2 + Pyruvate  (cytosol)
   Genes: k141_38_2 or (k141_72_12 and k141_75_3)
   Rhea 15641, 15642; KEGG R00217; MetaNetX MNXR102097

14. Oxaloacetate decarboxylase sodium pump
   H+ [cytosol] + 2 Sodium [cytosol] + Oxaloacetate [cytosol] => CO2 [cytosol] + 2 Sodium [periplasm] + Pyruvate [cytosol]
   Genes: k141_72_12 and k141_75_3
   MetaNetX MNXR102098

15. PANO
   H2O + Methylglyoxal + Nicotinamide adenine dinucleotide => 2 H+ + Nicotinamide adenine dinucleotide - reduced + Pyruvate  (cytosol)
   Genes: k141_92_9

16. MLG
   Reduced glutathione + H+ + Methylglyoxal => S-lactoyl-glutathione  (cytosol)
   Genes: k141_102_311 or k141_179_156

17. SLGH
   H2O + S-lactoyl-glutathione => Reduced glutathione + 2 H+ + D-Lactate  (cytosol)
   Genes: k141_76_4

Subsystem: Pyruvate metabolism